Eubacterium eligens ATCC 27750 (cgj-tang/MAMBO_MCMC_run): Methionine Metabolism
Organism: Lachnospira eligens ATCC 27750
8 reactions and 10 genes.
The model file names no subsystems; reactions are grouped by the subsystem or pathway that their identifiers have in BiGG, VMH, KEGG or MetaCyc, so a group may be only a fragment of its pathway.

- Acetyl-CoA + L-homoserine <-> O-Acetyl-L-homoserine + CoA in the cytosol. homoserine O-trans-acetylase (EC 2.3.1.31), encoded by g.1895.peg.2407 [g326].
- O-Acetyl-L-homoserine + Hydrogen sulfide -> acetate + H+ + L-homocysteine in the cytosol. O-acetylhomoserine (thiol)-lyase (EC 2.5.1.49), encoded by 515620.4.peg.2278 [g73] or 515620.4.peg.2498 [g74] or 515620.4.peg.591 [g75].
- L-homocysteine + L-serine -> L-cystathionine + H2O in the cytosol. cystathionine beta-synthase (EC 4.2.1.22), no gene assigned.
- L-cystathionine + H2O -> 2-Oxobutanoate + L-cysteine + Ammonium in the cytosol. cystathionine g-lyase (EC 4.4.1.1), no gene assigned.
- L-homoserine + Succinyl-CoA -> CoA + O-Succinyl-L-homoserine in the cytosol. homoserine O-succinyltransferase (EC 2.3.1.46), encoded by 515620.4.peg.1129 [g329].
- Hydrogen sulfide + O-Succinyl-L-homoserine -> H+ + L-homocysteine + Succinate in the cytosol. O-succinylhomoserine lyase (H2S), irreversible (EC 4.2.99.9), encoded by g.1895.peg.2392 [g484] or g.1895.peg.1218 [g485] or g.1895.peg.1159 [g486].
- ATP + H2O + L-methionine -> S-Adenosyl-L-methionine + phosphate + Diphosphate in the cytosol. methionine adenosyltransferase (EC 1.1.1.40), encoded by g.1895.peg.605 [g368].
- S-Ribosyl-L-homocysteine -> 4,5-dihydroxy-2,3-pentanedione + L-homocysteine in the cytosol. S-ribosylhomocysteine cleavage enzyme (EC 4.4.1.21), encoded by g.1895.peg.368 [g462].